KBase model GCF_001454945.1: Thiamine metabolism
Organism: Intestinimonas butyriciproducens
5 reactions and 2 genes.
The model file names no subsystems; reactions are grouped by the subsystem or pathway that their identifiers have in BiGG, VMH, KEGG or MetaCyc, so a group may be only a fragment of its pathway.

1. ATP:thiamine diphosphotransferase, EC 2.7.6.2
   ATP + Thiamin <=> AMP + TPP + H+  (cytosol)
   Genes: IB211_RS10750

2. 1-Deoxy-D-xylulose-5-phosphate pyruvate-lyase (carboxylating), EC 2.2.1.7
   Pyruvate + H+ + Glyceraldehyde3-phosphate => CO2 + 1-deoxy-D-xylulose5-phosphate  (cytosol)
   Genes: IB211_RS07945

3. ATP:4-amino-2-methyl-5-phosphomethylpyrimidine phosphotransferase, EC 2.7.4.7
   ATP + H+ + 4-Amino-5-phosphomethyl-2-methylpyrimidine => ADP + 4-Amino-2-methyl-5-diphosphomethylpyrimidine  (cytosol)

4. 2-methyl-4-amino-5-hydroxymethylpyrimidine-diphosphate:4-methyl-5-(2-phosphoethyl)-thiazole 2-methyl-4-aminopyridine-5-methenyltransferase, EC 2.5.1.3
   4-Methyl-5--2-phosphoethyl-thiazole + 4-Amino-2-methyl-5-diphosphomethylpyrimidine => PPi + Thiamine phosphate  (cytosol)

5. ATP:thiamin-phosphate phosphotransferase, EC 2.7.4.16
   ATP + H+ + Thiamine phosphate => ADP + TPP  (cytosol)